N-Glycan biosynthesis in Chlamydomonas reinhardtii
Subsystem of iCre1355_auto (FarukEfe/McMasterU-iGEM-2025-Modelling), a genome-scale metabolic model of Chlamydomonas reinhardtii. It holds 26 reactions and 23 genes.

1. chitobiosyldiphosphodolichol beta-mannosyltransferase (BDMT)
   GDP-D-mannose + PP-Dol(-a1)GlcNAc(4-b1)GlcNAc => GDP + PP-Dol(-a1)GlcNAc(4-b1)GlcNAc(4-b1)Man + H+  (cytosol)
   Genes: Cre12.g516550.t1.2

2. alpha-1,3-mannosyltransferase (doldpglcnacglcnacmanman) (G13MT)
   GDP-D-mannose + PP-Dol(-a1)GlcNAc(4-b1)GlcNAc(4-b1)Man => GDP + PP-Dol(-a1)GlcNAc(4-b1)GlcNAc(4-b1)Man(3-a1)Man + H+  (cytosol)
   Genes: Cre02.g095147.t1.1

3. alpha-1,6-mannosyltransferase (doldpglcnacglcnacman(man)man) (G16MT)
   GDP-D-mannose + PP-Dol(-a1)GlcNAc(4-b1)GlcNAc(4-b1)Man(3-a1)Man => GDP + PP-Dol(-a1)GlcNAc(4-b1)GlcNAc(4-b1)Man[(6-a1)Man](3-a1)Man + H+  (cytosol)
   Genes: Cre02.g095147.t1.1

4. alpha-1,2-mannosyltransferase (doldpglcnacglcnacman(man)manman) (G12MT1)
   PP-Dol(-a1)GlcNAc(4-b1)GlcNAc(4-b1)Man[(6-a1)Man](3-a1)Man + GDP-D-mannose => PP-Dol(-a1)GlcNAc(4-b1)GlcNAc(4-b1)Man[(6-a1)Man](3-a1)Man(2-a1)Man + GDP + H+  (cytosol)
   Genes: Cre01.g058521.t1.1

5. alpha-1,2-mannosyltransferase (doldpglcnacglcnacman(man)manmanman) (G12MT2)
   PP-Dol(-a1)GlcNAc(4-b1)GlcNAc(4-b1)Man[(6-a1)Man](3-a1)Man(2-a1)Man + GDP-D-mannose => PP-Dol(-a1)GlcNAc(4-b1)GlcNAc(4-b1)Man[(6-a1)Man](3-a1)Man(2-a1)Man(2-a1)Man + GDP + H+  (cytosol)
   Genes: Cre01.g058521.t1.1

6. dolichyl-phosphate-mannose-glycolipid alpha-mannosyltransferase (doldpglcnacglcnacman(manman)manmanman) (DOLPMT1)
   Dolichyl phosphate D-mannose + PP-Dol(-a1)GlcNAc(4-b1)GlcNAc(4-b1)Man[(6-a1)Man](3-a1)Man(2-a1)Man(2-a1)Man => Dolichol phosphate + PP-Dol(-a1)GlcNAc(4-b1)GlcNAc(4-b1)Man[(6-a1)Man(3-a1)Man](3-a1)Man(2-a1)Man(2-a1)Man + H+  (cytosol)

7. alpha-1,2-mannosyltransferase (doldpglcnacglcnacman(manmanman)manmanman) (G12MT3)
   Dolichyl phosphate D-mannose + PP-Dol(-a1)GlcNAc(4-b1)GlcNAc(4-b1)Man[(6-a1)Man(3-a1)Man](3-a1)Man(2-a1)Man(2-a1)Man => Dolichol phosphate + PP-Dol(-a1)GlcNAc(4-b1)GlcNAc(4-b1)Man[(6-a1)Man(3-a1)Man(2-a1)Man](3-a1)Man(2-a1)Man(2-a1)Man + H+  (cytosol)

8. dolichyl-phosphate-mannose-glycolipid alpha-mannosyltransferase (doldpglcnacglcnacman(man(man)manman)manmanman) (DOLPMT2)
   Dolichyl phosphate D-mannose + PP-Dol(-a1)GlcNAc(4-b1)GlcNAc(4-b1)Man[(6-a1)Man(3-a1)Man(2-a1)Man](3-a1)Man(2-a1)Man(2-a1)Man => Dolichol phosphate + PP-Dol(-a1)GlcNAc(4-b1)GlcNAc(4-b1)Man[(6-a1)Man[(6-a1)Man](3-a1)Man(2-a1)Man](3-a1)Man(2-a1)Man(2-a1)Man + H+  (cytosol)

9. alpha-1,2-mannosyltransferase (doldpglcnacglcnacman(man(manman)manman)manmanman) (G12MT4)
   Dolichyl phosphate D-mannose + PP-Dol(-a1)GlcNAc(4-b1)GlcNAc(4-b1)Man[(6-a1)Man[(6-a1)Man](3-a1)Man(2-a1)Man](3-a1)Man(2-a1)Man(2-a1)Man => Dolichol phosphate + PP-Dol(-a1)GlcNAc(4-b1)GlcNAc(4-b1)Man[(6-a1)Man[(6-a1)Man(2-a1)Man](3-a1)Man(2-a1)Man](3-a1)Man(2-a1)Man(2-a1)Man + H+  (cytosol)

10. alpha-1,3-glucosyltransferase (doldpglcnacglcnacman(man(manman)manman)manmanmanglc) (DOLPGT1)
   Dolichyl beta-D-glucosyl phosphate + PP-Dol(-a1)GlcNAc(4-b1)GlcNAc(4-b1)Man[(6-a1)Man[(6-a1)Man(2-a1)Man](3-a1)Man(2-a1)Man](3-a1)Man(2-a1)Man(2-a1)Man => Dolichol phosphate + PP-Dol(-a1)GlcNAc(4-b1)GlcNAc(4-b1)Man[(6-a1)Man[(6-a1)Man(2-a1)Man](3-a1)Man(2-a1)Man](3-a1)Man(2-a1)Man(2-a1)Man(3-a1)Glc + H+  (cytosol)
   Genes: Cre16.g690150.t1.2

11. alpha-1,3-glucosyltransferase (doldpglcnacglcnacman(man(manman)manman)manmanmanglcglc) (DOLPGT2)
   Dolichyl beta-D-glucosyl phosphate + PP-Dol(-a1)GlcNAc(4-b1)GlcNAc(4-b1)Man[(6-a1)Man[(6-a1)Man(2-a1)Man](3-a1)Man(2-a1)Man](3-a1)Man(2-a1)Man(2-a1)Man(3-a1)Glc => Dolichol phosphate + PP-Dol(-a1)GlcNAc(4-b1)GlcNAc(4-b1)Man[(6-a1)Man[(6-a1)Man(2-a1)Man](3-a1)Man(2-a1)Man](3-a1)Man(2-a1)Man(2-a1)Man(3-a1)Glc(3-a1)Glc + H+  (cytosol)
   Genes: Cre09.g414250.t1.1

12. alpha-1,2-glucosyltransferase (doldpglcnacglcnacman(man(manman)manman)manmanmanglcglcglc) (DOLPGT3)
   Dolichyl beta-D-glucosyl phosphate + PP-Dol(-a1)GlcNAc(4-b1)GlcNAc(4-b1)Man[(6-a1)Man[(6-a1)Man(2-a1)Man](3-a1)Man(2-a1)Man](3-a1)Man(2-a1)Man(2-a1)Man(3-a1)Glc(3-a1)Glc => Dolichol phosphate + PP-Dol(-a1)GlcNAc(4-b1)GlcNAc(4-b1)Man[(6-a1)Man[(6-a1)Man(2-a1)Man](3-a1)Man(2-a1)Man](3-a1)Man(2-a1)Man(2-a1)Man(3-a1)Glc(3-a1)Glc(2-a1)Glc + H+  (cytosol)

13. dolichyl-diphosphooligosaccharide-protein glycotransferase (DOLASNT)
   protein-linked asparagine residue (N-glycosylation site) + PP-Dol(-a1)GlcNAc(4-b1)GlcNAc(4-b1)Man[(6-a1)Man[(6-a1)Man(2-a1)Man](3-a1)Man(2-a1)Man](3-a1)Man(2-a1)Man(2-a1)Man(3-a1)Glc(3-a1)Glc(2-a1)Glc => Dolichyl diphosphate + Asn(-b1)GlcNAc(4-b1)GlcNAc(4-b1)Man[(6-a1)Man[(6-a1)Man(2-a1)Man](3-a1)Man(2-a1)Man](3-a1)Man(2-a1)Man(2-a1)Man(3-a1)Glc(3-a1)Glc(2-a1)Glc + 3 H+  (cytosol)
   Genes: Cre12.g523300.t1.2 and (Cre08.g368450.t1.2 or Cre08.g368450.t2.1) and Cre14.g614100.t1.2 and (Cre09.g387245.t1.1 or Cre07.g330100.t1.2)

14. mannosyl-oligosaccharide glucosidase (asnglcnacglcnacman(man(manman)manman)manmanmanglcglc) (glc-A) (MG1A)
   H2O + Asn(-b1)GlcNAc(4-b1)GlcNAc(4-b1)Man[(6-a1)Man[(6-a1)Man(2-a1)Man](3-a1)Man(2-a1)Man](3-a1)Man(2-a1)Man(2-a1)Man(3-a1)Glc(3-a1)Glc(2-a1)Glc => alpha-D-glucose + Asn(-b1)GlcNAc(4-b1)GlcNAc(4-b1)Man[(6-a1)Man[(6-a1)Man(2-a1)Man](3-a1)Man(2-a1)Man](3-a1)Man(2-a1)Man(2-a1)Man(3-a1)Glc(3-a1)Glc  (cytosol)
   Genes: Cre13.g579734.t1.1

15. glucan 1,3-alpha-glucosidase (asnglcnacglcnacman(man(manman)manman)manmanmanglc) (glc-A) (MG2A)
   H2O + Asn(-b1)GlcNAc(4-b1)GlcNAc(4-b1)Man[(6-a1)Man[(6-a1)Man(2-a1)Man](3-a1)Man(2-a1)Man](3-a1)Man(2-a1)Man(2-a1)Man(3-a1)Glc(3-a1)Glc => alpha-D-glucose + Asn(-b1)GlcNAc(4-b1)GlcNAc(4-b1)Man[(6-a1)Man[(6-a1)Man(2-a1)Man](3-a1)Man(2-a1)Man](3-a1)Man(2-a1)Man(2-a1)Man(3-a1)Glc  (cytosol)
   Genes: Cre03.g190500.t1.2

16. glucan 1,3-alpha-glucosidase (asnglcnacglcnacman(man(manman)manman)manmanman) (glc-A) (MG3A)
   H2O + Asn(-b1)GlcNAc(4-b1)GlcNAc(4-b1)Man[(6-a1)Man[(6-a1)Man(2-a1)Man](3-a1)Man(2-a1)Man](3-a1)Man(2-a1)Man(2-a1)Man(3-a1)Glc => alpha-D-glucose + Asn(-b1)GlcNAc(4-b1)GlcNAc(4-b1)Man[(6-a1)Man[(6-a1)Man(2-a1)Man](3-a1)Man(2-a1)Man](3-a1)Man(2-a1)Man(2-a1)Man  (cytosol)
   Genes: Cre03.g190500.t1.2

17. mannosyl-oligosaccharide 1,2-alpha-mannosidase (asnglcnacglcnacman(man(man)man)man) (MM1)
   Asn(-b1)GlcNAc(4-b1)GlcNAc(4-b1)Man[(6-a1)Man[(6-a1)Man(2-a1)Man](3-a1)Man(2-a1)Man](3-a1)Man(2-a1)Man(2-a1)Man + 4 H2O => Asn(-b1)GlcNAc(4-b1)GlcNAc(4-b1)Man[(6-a1)Man[(6-a1)Man](3-a1)Man](3-a1)Man + 4 D-Mannose  (cytosol)
   Genes: Cre07.g336600.t1.1 or Cre07.g336600.t2.1 or Cre06.g301600.t1.1

18. mannosyl-oligosaccharide 1,3-1,6-alpha-mannosidase (asnglcnacglcnacman(man)man) (MM2)
   Asn(-b1)GlcNAc(4-b1)GlcNAc(4-b1)Man[(6-a1)Man[(6-a1)Man](3-a1)Man](3-a1)Man + 2 H2O => Asn(-b1)GlcNAc(4-b1)GlcNAc(4-b1)Man[(6-a1)Man](3-a1)Man + 2 D-Mannose  (cytosol)
   Genes: Cre10.g437950.t1.2

19. glucan 1,3-alpha-glucosidase (asnglcnacglcnacman(man(manman)manman)manmanman) (glc-B) (MG3B)
   H2O + Asn(-b1)GlcNAc(4-b1)GlcNAc(4-b1)Man[(6-a1)Man[(6-a1)Man(2-a1)Man](3-a1)Man(2-a1)Man](3-a1)Man(2-a1)Man(2-a1)Man(3-a1)Glc => beta-D-glucose + Asn(-b1)GlcNAc(4-b1)GlcNAc(4-b1)Man[(6-a1)Man[(6-a1)Man(2-a1)Man](3-a1)Man(2-a1)Man](3-a1)Man(2-a1)Man(2-a1)Man  (cytosol)
   Genes: Cre03.g190500.t1.2

20. glucan 1,3-alpha-glucosidase (asnglcnacglcnacman(man(manman)manman)manmanmanglc) (glc-B) (MG2B)
   H2O + Asn(-b1)GlcNAc(4-b1)GlcNAc(4-b1)Man[(6-a1)Man[(6-a1)Man(2-a1)Man](3-a1)Man(2-a1)Man](3-a1)Man(2-a1)Man(2-a1)Man(3-a1)Glc(3-a1)Glc => beta-D-glucose + Asn(-b1)GlcNAc(4-b1)GlcNAc(4-b1)Man[(6-a1)Man[(6-a1)Man(2-a1)Man](3-a1)Man(2-a1)Man](3-a1)Man(2-a1)Man(2-a1)Man(3-a1)Glc  (cytosol)
   Genes: Cre03.g190500.t1.2

21. mannosyl-oligosaccharide glucosidase (asnglcnacglcnacman(man(manman)manman)manmanmanglcglc) (glc-B) (MG1B)
   H2O + Asn(-b1)GlcNAc(4-b1)GlcNAc(4-b1)Man[(6-a1)Man[(6-a1)Man(2-a1)Man](3-a1)Man(2-a1)Man](3-a1)Man(2-a1)Man(2-a1)Man(3-a1)Glc(3-a1)Glc(2-a1)Glc => beta-D-glucose + Asn(-b1)GlcNAc(4-b1)GlcNAc(4-b1)Man[(6-a1)Man[(6-a1)Man(2-a1)Man](3-a1)Man(2-a1)Man](3-a1)Man(2-a1)Man(2-a1)Man(3-a1)Glc(3-a1)Glc  (cytosol)
   Genes: Cre13.g579734.t1.1

22. dolichyl-diphosphate phosphohydrolase (DOLDPP), EC 3.6.1.43
   Dolichyl diphosphate + H2O => Dolichol phosphate + Phosphate + H+  (cytosol)
   Genes: Cre06.g295250.t1.1

23. dolichyl-phosphate beta-D-mannosyltransferase (DOLPMT)
   GDP-D-mannose + Dolichol phosphate => GDP + Dolichyl phosphate D-mannose  (cytosol)
   Genes: Cre03.g150950.t1.1

24. UDP-GlcNAc:dolichyl-phosphate N-acetylglucosaminephosphotransferase (GLCNACPT)
   UDP-N-acetyl-D-glucosamine + Dolichol phosphate + 2 H+ => UMP + PP-Dol(-a1)GlcNAc  (cytosol)
   Genes: Cre16.g663100.t1.1

25. UDP-GlcNAc:dolichyl-pyrophosphoryl-GlcNAc GlcNAc transferase (GLCNACT)
   UDP-N-acetyl-D-glucosamine + PP-Dol(-a1)GlcNAc => UDP + PP-Dol(-a1)GlcNAc(4-b1)GlcNAc + H+  (cytosol)
   Genes: Cre13.g585850.t1.2 or Cre16.g669950.t1.2

26. dolichyl-phosphate beta-glucosyltransferase (UDPDOLPT), EC 2.4.1.117
   UDP-glucose + Dolichol phosphate => UDP + Dolichyl beta-D-glucosyl phosphate  (cytosol)
   Genes: Cre16.g652850.t1.2

Genes: Cre12.g516550.t1.2, Cre12.g523300.t1.2, Cre08.g368450.t1.2, Cre08.g368450.t2.1, Cre14.g614100.t1.2, Cre09.g387245.t1.1, Cre07.g330100.t1.2, Cre06.g295250.t1.1, Cre16.g690150.t1.2, Cre09.g414250.t1.1, Cre03.g150950.t1.1, Cre01.g058521.t1.1, Cre02.g095147.t1.1, Cre16.g663100.t1.1, Cre13.g585850.t1.2, Cre16.g669950.t1.2, Cre13.g579734.t1.1, Cre03.g190500.t1.2, Cre07.g336600.t1.1, Cre07.g336600.t2.1, Cre06.g301600.t1.1, Cre10.g437950.t1.2, Cre16.g652850.t1.2